A KEGG organism pathway
Organism: Thalassospira sp. A40-3 (Prokaryotes > Bacteria > Alphaproteobacteria > Thalassospira)
Derived from the reference map by orthology, which does not show that the pathway is active here.
Only part of this genome's gene assignments is listed here.

## Reactions
  UDP-glucose <=> UDP-glucuronate. UDP-glucose + H2O + 2 NAD+ <=> UDP-glucuronate + 2 NADH + 2 H+ (R00286, EC 1.1.1.22). Catalysed by UDPglucose 6-dehydrogenase: IT893_06290.
  D-Xylulose <=> D-Xylulose 5-phosphate. ATP + D-Xylulose <=> ADP + D-Xylulose 5-phosphate (R01639, EC 2.7.1.17). Catalysed by xylulokinase: xylB (IT893_16680).
  D-Glucose 1-phosphate => UDP-glucose. UTP + D-Glucose 1-phosphate <=> Diphosphate + UDP-glucose (R00289, EC 2.7.7.9). Catalysed by UTP--glucose-1-phosphate uridylyltransferase: galU (IT893_06285).
  D-Xylose => D-Xylonolactone. D-Xylose + NAD+ <=> D-Xylonolactone + NADH + H+ (R01429, EC 1.1.1.175). Catalysed by D-xylose 1-dehydrogenase: IT893_07060, IT893_13240.
  2,5-Dioxopentanoate => 2-Oxoglutarate. 2,5-Dioxopentanoate + NADP+ + H2O <=> 2-Oxoglutarate + NADPH + H+ (R00264, EC 1.2.1.26). Catalysed by 2,5-dioxopentanoate dehydrogenase: IT893_13270.
  D-Xylulose <=> D-Lyxose (R01898, EC 5.3.1.15). Catalysed by D-lyxose ketol-isomerase: IT893_01095.
  D-Ribulose 5-phosphate <=> D-Xylulose 5-phosphate (R01529, EC 5.1.3.1). Catalysed by ribulose-phosphate 3-epimerase: IT893_18350.
  D-Ribulose <=> D-Ribulose 5-phosphate. ATP + D-Ribulose <=> ADP + D-Ribulose 5-phosphate (R01526, EC 2.7.1.47). Catalysed by D-ribulokinase: IT893_04995.

This pathway is Pentose and glucuronate interconversions - Thalassospira sp. A40-3.
KEGG pathway thai00040
Class: Metabolism > Carbohydrate metabolism
